Isoprenoid Biosynthesis in Nocardia farcinica IFM 10152
Subsystem of Nocardia_farcinica_IFM_10152_SEED_model (yw595/SEED), a genome-scale metabolic model of Nocardia farcinica IFM 10152. It holds 3 reactions and 2 genes.

1. MECDPDH
   NADH + H+ + 2-C-methyl-D-erythritol2-4-cyclodiphosphate → H2O + NAD + 1-Hydroxy-2-methyl-2-butenyl 4-diphosphate  (cytosol)
   Genes: peg.3975

2. 1-hydroxy-2-methyl-2-(E)-butenyl 4-diphosphate reductase (ipdp), EC 1.17.1.2
   NADH + H+ + 1-Hydroxy-2-methyl-2-butenyl 4-diphosphate → H2O + NAD + Isopentenyldiphosphate  (cytosol)
   Genes: peg.4609

3. 1-hydroxy-2-methyl-2-(E)-butenyl 4-diphosphate reductase (dmpp), EC 1.17.1.2
   NADH + H+ + 1-Hydroxy-2-methyl-2-butenyl 4-diphosphate → H2O + NAD + DMAPP  (cytosol)
   Genes: peg.4609